Thermus_thermophilus_HB8_SEED_model (yw595/SEED): Thiamin biosynthesis
Organism: Thermus thermophilus HB8
8 reactions and 7 genes.

reaction | equation | compartment | EC | gene rule | PMID
Thiamin hydrolase | H2O + Thiamin <-> H+ + Toxopyrimidine + 4-Methyl-5--2-hydroxyethyl-thiazole | cytosol | 3.5.99.2 | peg.200 | -
4-amino-5-hydroxymethyl-2-methylpyrimidine synthetase | H2O + AIR <-> 0.5 O2 + Phosphate + 2 H+ + Glycolaldehyde + Toxopyrimidine | cytosol | - | peg.634 | -
ATP:4-amino-5-hydroxymethyl-2-methylpyrimidine 5-phosphotransferase | ATP + Toxopyrimidine <-> ADP + 4-Amino-5-phosphomethyl-2-methylpyrimidine | cytosol | 2.7.1.49 | peg.662 | -
ATP:4-amino-2-methyl-5-phosphomethylpyrimidine phosphotransferase | ATP + 4-Amino-5-phosphomethyl-2-methylpyrimidine <-> ADP + 4-Amino-2-methyl-5-diphosphomethylpyrimidine | cytosol | 2.7.4.7 | peg.662 | -
2-Methyl-4-amino-5-hydroxymethylpyrimidine-diphosphate:4-methyl-5- | H+ + 4-Methyl-5--2-phosphoethyl-thiazole + 4-Amino-2-methyl-5-diphosphomethylpyrimidine <-> PPi + Thiamine phosphate | cytosol | 2.5.1.3 | peg.630 | -
ATP:thiamin-phosphate phosphotransferase | ATP + Thiamine phosphate <-> ADP + TPP | cytosol | 2.7.4.16 | peg.465 | -
ATP:thiamin pyrophosphotransferase | ATP + Thiamin <-> AMP + TPP | cytosol | 2.7.6.2 | peg.1736 | -
glycine oxidase | Glycine -> 3 H+ + Iminoglycine | cytosol | 1.4.3.19 | peg.633 | -

Genes: peg.200, peg.1736, peg.465, peg.633, peg.630, peg.634, peg.662